A KEGG organism pathway
Organism: Luteolibacter sp. Populi (Prokaryotes > Bacteria > Verrucomicrobiota > Luteolibacter)
Derived from the reference map by orthology, which does not show that the pathway is active here.
Only part of this genome's gene assignments is listed here.

Interactions and regulation (reference wiring, genes placed by orthology):
Key: -> activation, -| inhibition, => induced expression, =| repressed expression, --- binding, -+- dissociation, ..> indirect effect, -/- lost interaction, ... state change.
Orthophosphate is linked to ABWK72_25875 [phoR] (relation type not given)
creC -> creB (phosphorylation)

Genes:
ABWK72_21185: cbb3-type cytochrome c oxidase subunit I [K00404; EC 7.1.1.9]
ABWK72_26710: nucleotidyltransferase domain-containing protein [K00990; EC 2.7.7.59]
ABWK72_07510: glycoside hydrolase family 5 protein [K01179; EC 3.2.1.4]
kdpA (ABWK72_10445): potassium-transporting ATPase potassium-binding subunit [K01546]
kdpB (ABWK72_10440): potassium-transporting ATPase ATP-binding subunit [K01547; EC 7.2.2.6]
kdpC (ABWK72_10435): potassium-transporting ATPase KdpC subunit [K01548]
ABWK72_08275: SLBB domain-containing protein [K01991]
ABWK72_19355: polysaccharide biosynthesis/export family protein [K01991]
dnaA (ABWK72_05630): chromosomal replication initiator protein [K02313]
rpoN (ABWK72_22975): RNA polymerase sigma-54 factor [K03092]
uraH (ABWK72_18340): 5-hydroxyisourate hydrolase [K07127; EC 3.5.2.17]
ABWK72_25875: ATP-binding protein [K07636; EC 2.7.13.3]
creC (ABWK72_11690): two-component system, OmpR family, sensor histidine kinase CreC [K07641; EC 2.7.13.3]
creB (ABWK72_11685): two-component system, OmpR family, catabolic regulation response regulator CreB [K07663]
ABWK72_07280: efflux RND transporter permease subunit [K07788]

Name of this pathway: Two-component system - Luteolibacter sp. Populi
KEGG pathway lup02020
Class: Environmental Information Processing > Signal transduction
